One subsystem of m9-EX_glc__D_e:10.0Context_Model (extrevaro/e-merlin), a genome-scale metabolic model of Escherichia coli str. K-12 substr. MG1655: 7 reactions and 10 genes.
The model file names no subsystems; reactions are grouped by the subsystem or pathway that their identifiers have in BiGG, VMH, KEGG or MetaCyc, so a group may be only a fragment of its pathway.

1. N-Acetyl-D-glucosamine(anhydrous)N-Acetylmuramyl-tripeptide amidase (periplasm)
   N-Acetyl-D-glucosamine(anhydrous)N-Acetylmuramyl-tripeptide + H2O => L-alanine-D-glutamate-meso-2,6-diaminoheptanedioate + N-Acetyl-D-glucosamine(anhydrous)N-Acetylmuramic acid  (periplasm)
   Genes: amiA [b2435] or amiC [b2817] or amiB [b4169]

2. N-Acetyl-D-glucosamine(anhydrous)N-Acetylmuramyl-tetrapeptide amidase (periplasm)
   N-Acetyl-D-glucosamine(anhydrous)N-Acetylmuramyl-tetrapeptide + H2O => L-alanine-D-glutamate-meso-2,6-diaminoheptanedioate-D-alanine + N-Acetyl-D-glucosamine(anhydrous)N-Acetylmuramic acid  (periplasm)
   Genes: amiA [b2435] or amiC [b2817] or amiB [b4169]

3. Tetrapeptide (LalaDgluMdapDala) transport via ABC system (periplasm)
   ATP C10H12N5O13P3 [cytosol] + H2O [cytosol] + L-alanine-D-glutamate-meso-2,6-diaminoheptanedioate-D-alanine [periplasm] => L-alanine-D-glutamate-meso-2,6-diaminoheptanedioate-D-alanine [cytosol] + ADP C10H12N5O10P2 [cytosol] + H+ [cytosol] + Phosphate [cytosol]
   Genes: oppA [b1243] and oppB [b1244] and oppC [b1245] and oppD [b1246] and oppF [b1247]

4. UDP-N-acetylmuramate:L-alanyl-gamma-D-glutamyl-meso-diaminopimelate-D-alanine ligase
   L-alanine-D-glutamate-meso-2,6-diaminoheptanedioate-D-alanine + ATP C10H12N5O13P3 + UDP-N-acetylmuramate => ADP C10H12N5O10P2 + H+ + Phosphate + UDP-N-acetylmuramoyl-L-alanyl-D-gamma-glutamyl-meso-2,6-diaminopimelate-D-alanine  (cytosol)
   Genes: mpl [b4233]

5. 1,6-anhydrous-N-Acetylmuramate kinase
   1,6-anhydrous-N-Acetylmuramate + ATP C10H12N5O13P3 + H2O => N-acetylmuramate 6-phosphate + ADP C10H12N5O10P2 + H+  (cytosol)
   Genes: anmK [b1640]

6. Murein L,D-endopeptidase (murein3px3p) (periplasm)
   H2O + Two disacharide linked murein units, tripeptide crosslinked tripeptide (A2pm->A2pm) (middle of chain) => Two linked disacharide tripeptide murein units (uncrosslinked, middle of chain)  (periplasm)

7. UDP-N-acetylmuramate:L-alanyl-gamma-D-glutamyl-meso-diaminopimelate ligase
   L-alanine-D-glutamate-meso-2,6-diaminoheptanedioate + ATP C10H12N5O13P3 + UDP-N-acetylmuramate => ADP C10H12N5O10P2 + H+ + Phosphate + UDP-N-acetylmuramoyl-L-alanyl-D-gamma-glutamyl-meso-2,6-diaminopimelate  (cytosol)
   Genes: mpl [b4233]

Subsystem: Murein Recycling